Terpenoid backbone biosynthesis - Marivivens sp. LCG002
KEGG pathway malc00900
Organism: Marivivens sp. LCG002 (Prokaryotes > Bacteria > Alphaproteobacteria > Marivivens)
Derived from the reference map by orthology, which does not show that the pathway is active here.
Class: Metabolism > Metabolism of terpenoids and polyketides

[C5 isoprenoid biosynthesis, non-mevalonate pathway (module M00096, complete in this genome)]
Step 1: D-Glyceraldehyde 3-phosphate + Pyruvate <=> 1-Deoxy-D-xylulose 5-phosphate. Pyruvate + D-Glyceraldehyde 3-phosphate <=> 1-Deoxy-D-xylulose 5-phosphate + CO2 (R05636, EC 2.2.1.7). Catalysed by 1-deoxy-D-xylulose-5-phosphate synthase: dxs (QQG91_13705).
Step 2: 1-Deoxy-D-xylulose 5-phosphate => 2-C-Methyl-D-erythritol 4-phosphate. 2-C-Methyl-D-erythritol 4-phosphate + NADP+ <=> 1-Deoxy-D-xylulose 5-phosphate + NADPH + H+ (R05688, EC 1.1.1.267). Catalysed by 1-deoxy-D-xylulose-5-phosphate reductoisomerase: dxr (QQG91_06895).
Step 3: 2-C-Methyl-D-erythritol 4-phosphate => 4-(Cytidine 5'-diphospho)-2-C-methyl-D-erythritol. 2-C-Methyl-D-erythritol 4-phosphate + CTP <=> 4-(Cytidine 5'-diphospho)-2-C-methyl-D-erythritol + Diphosphate (R05633, EC 2.7.7.60). Catalysed by 2-C-methyl-D-erythritol 4-phosphate cytidylyltransferase / 2-C-methyl-D-erythritol 2,4-cyclodiphosphate synthase: QQG91_06735.
Step 4: 4-(Cytidine 5'-diphospho)-2-C-methyl-D-erythritol => 2-Phospho-4-(cytidine 5'-diphospho)-2-C-methyl-D-erythritol. 4-(Cytidine 5'-diphospho)-2-C-methyl-D-erythritol + ATP <=> 2-Phospho-4-(cytidine 5'-diphospho)-2-C-methyl-D-erythritol + ADP (R05634, EC 2.7.1.148). Catalysed by 4-diphosphocytidyl-2-C-methyl-D-erythritol kinase: QQG91_12970.
Step 5: 2-Phospho-4-(cytidine 5'-diphospho)-2-C-methyl-D-erythritol => 2-C-Methyl-D-erythritol 2,4-cyclodiphosphate. 2-Phospho-4-(cytidine 5'-diphospho)-2-C-methyl-D-erythritol <=> 2-C-Methyl-D-erythritol 2,4-cyclodiphosphate + CMP (R05637, EC 4.6.1.12). Catalysed by 2-C-methyl-D-erythritol 4-phosphate cytidylyltransferase / 2-C-methyl-D-erythritol 2,4-cyclodiphosphate synthase: QQG91_06735.
Step 6: 2-C-Methyl-D-erythritol 2,4-cyclodiphosphate => 1-Hydroxy-2-methyl-2-butenyl 4-diphosphate. 2-C-Methyl-D-erythritol 2,4-cyclodiphosphate + 2 Reduced ferredoxin <=> 1-Hydroxy-2-methyl-2-butenyl 4-diphosphate + H2O + 2 Oxidized ferredoxin (R08689, EC 1.17.7.1). Catalysed by (E)-4-hydroxy-3-methylbut-2-enyl-diphosphate synthase: ispG (QQG91_04990). Alternatively: 1-Hydroxy-2-methyl-2-butenyl 4-diphosphate + H2O + Oxidized flavodoxin <=> 2-C-Methyl-D-erythritol 2,4-cyclodiphosphate + Reduced flavodoxin (R10859, EC 1.17.7.3). Catalysed by (E)-4-hydroxy-3-methylbut-2-enyl-diphosphate synthase: ispG.
Step 7: 1-Hydroxy-2-methyl-2-butenyl 4-diphosphate => Isopentenyl diphosphate. 1-Hydroxy-2-methyl-2-butenyl 4-diphosphate + 2 Reduced ferredoxin + 2 H+ <=> Isopentenyl diphosphate + 2 Oxidized ferredoxin + H2O (R05884, EC 1.17.7.4). Catalysed by 4-hydroxy-3-methylbut-2-en-1-yl diphosphate reductase: ispH (QQG91_00895).
Step 8: Isopentenyl diphosphate <=> Dimethylallyl diphosphate (R01123, EC 5.3.3.2). Catalysed by isopentenyl-diphosphate Delta-isomerase: idi (QQG91_04300).

[C10-C20 isoprenoid biosynthesis, bacteria (module M00364, complete in this genome)]
Step 1: Dimethylallyl diphosphate + Isopentenyl diphosphate => Geranyl diphosphate. Dimethylallyl diphosphate + Isopentenyl diphosphate <=> Diphosphate + Geranyl diphosphate (R01658, EC 2.5.1.1). Catalysed by farnesyl diphosphate synthase: QQG91_13710.
Step 2: Geranyl diphosphate + Isopentenyl diphosphate => trans,trans-Farnesyl diphosphate. Geranyl diphosphate + Isopentenyl diphosphate <=> Diphosphate + trans,trans-Farnesyl diphosphate (R02003, EC 2.5.1.10). Catalysed by farnesyl diphosphate synthase: QQG91_13710.
Step 3: trans,trans-Farnesyl diphosphate + Isopentenyl diphosphate => Geranylgeranyl diphosphate. Reaction R02061. No gene is listed for this step.

[Further reactions]
  Acetyl-CoA <=> Acetoacetyl-CoA. 2 Acetyl-CoA <=> CoA + Acetoacetyl-CoA (R00238, EC 2.3.1.9). Catalysed by acetyl-CoA C-acetyltransferase: QQG91_03080, QQG91_03260, QQG91_13000.
  1-Hydroxy-2-methyl-2-butenyl 4-diphosphate => Dimethylallyl diphosphate. Dimethylallyl diphosphate + 2 Oxidized ferredoxin + H2O <=> 1-Hydroxy-2-methyl-2-butenyl 4-diphosphate + 2 Reduced ferredoxin + 2 H+ (R08210, EC 1.17.7.4). Catalysed by 4-hydroxy-3-methylbut-2-en-1-yl diphosphate reductase: ispH.
  trans,trans-Farnesyl diphosphate => di-trans,poly-cis-Undecaprenyl diphosphate. trans,trans-Farnesyl diphosphate + 8 Isopentenyl diphosphate <=> di-trans,poly-cis-Undecaprenyl diphosphate + 8 Diphosphate (R06447, EC 2.5.1.31). Catalysed by undecaprenyl diphosphate synthase: QQG91_06905.
  trans,trans-Farnesyl diphosphate => all-trans-Octaprenyl diphosphate. trans,trans-Farnesyl diphosphate + 5 Isopentenyl diphosphate <=> all-trans-Octaprenyl diphosphate + 5 Diphosphate (R09248, EC 2.5.1.90). Catalysed by octaprenyl-diphosphate synthase: QQG91_12975.

[Modules complete in this genome]
  C10-C20 isoprenoid biosynthesis, bacteria (M00364)
  C5 isoprenoid biosynthesis, non-mevalonate pathway (M00096)
